One subsystem of filtered-Reactions.tbl (DriesClose/Validation-PaRMMoSaHN), a genome-scale metabolic model of an organism or community that the file does not name: 21 reactions and 8 genes.

- L-Malate ⇌ H2O + Fumarate in the cytosol. (S)-malate hydro-lyase (fumarate-forming) (EC 4.2.1.2), encoded by EGBHEG_02865 or EGBHEG_15415 or EGBHEG_15620.
- Fumarate + Menaquinol 8 → Succinate + Menaquinone 8 in the cytosol. fumarate reductase (EC 1.3.5.1), encoded by EGBHEG_17090 or EGBHEG_17095.
- Succinate + Ubiquinone-8 → Fumarate + Ubiquinol-8 in the cytosol. fumarate reductase complex (i.e. FRD, involved in anaerobic respiration, repressed in aerobic respiration) (EC 1.3.5.1), encoded by EGBHEG_17090 or EGBHEG_17095.
- Fumarate + 2-Demethylmenaquinol 8 → Succinate + 2-Demethylmenaquinone 8 in the cytosol. fumarate reductase (EC 1.3.5.1), encoded by EGBHEG_17090 or EGBHEG_17095.
- Succinate + Ubiquinone-6 → Fumarate + Ubiquinol-6 in the cytosol. Succinic dehydrogenase (EC 1.3.5.1), encoded by EGBHEG_17090 or EGBHEG_17095.
- Fumarate [cytosol] + mql7 [extracellular space] ⇌ Succinate [cytosol] + Menaquinone 7 [extracellular space]. succinate dehydrogenase (menaquinol 7:0 proton) (EC 1.3.5.1), encoded by EGBHEG_17090 or EGBHEG_17095.
- Fumarate [cytosol] + methymenaquinol 7 [extracellular space] → Succinate [cytosol] + methylmenaquinone 7 [extracellular space]. succinate dehydrogenase (methylmenaquinol 7: 0proton) (EC 1.3.5.1), encoded by EGBHEG_17090 or EGBHEG_17095.
- Citrate ⇌ Isocitrate in the cytosol. citrate hydroxymutase (EC 4.2.1.3, 4.2.1.4), encoded by EGBHEG_22805 or EGBHEG_23950.
- NADP + Isocitrate → CO2 + 2-Oxoglutarate + NADPH in the cytosol. Isocitrate:NADP+ oxidoreductase (decarboxylating) (EC 1.1.1.42), encoded by EGBHEG_10395.
- NADP + Isocitrate ⇌ H+ + NADPH + Oxalosuccinate in the cytosol. Isocitrate:NADP+ oxidoreductase (decarboxylating) (EC 1.1.1.42), encoded by EGBHEG_10395.
- H+ + Oxalosuccinate → CO2 + 2-Oxoglutarate in the cytosol. oxalosuccinate carboxy-lyase (2-oxoglutarate-forming) (EC 1.1.1.42), encoded by EGBHEG_10395.
- NADP + D-threo-Isocitric acid ⇌ H+ + NADPH + Oxalosuccinate in the cytosol. Isocitrate:NADP+ oxidoreductase (EC 1.1.1.42), encoded by EGBHEG_10395.
- NADP + D-erythro-Isocitric acid ⇌ H+ + NADPH + Oxalosuccinate in the cytosol. Isocitrate:NADP+ oxidoreductase (EC 1.1.1.42), encoded by EGBHEG_10395.
- Isocitrate ⇌ H2O + cis-Aconitate in the cytosol. isocitrate hydro-lyase (cis-aconitate-forming) (EC 4.2.1.3, 4.2.1.4), encoded by EGBHEG_22805 or EGBHEG_23950.
- Citrate ⇌ H2O + cis-Aconitate in the cytosol. citrate hydro-lyase (cis-aconitate-forming) (EC 4.2.1.3, 4.2.1.4), encoded by EGBHEG_22805 or EGBHEG_23950.
- D-threo-Isocitric acid ⇌ H2O + cis-Aconitate in the cytosol. isocitrate hydro-lyase (cis-aconitate-forming) (EC 4.2.1.3, 4.2.1.4), encoded by EGBHEG_22805 or EGBHEG_23950.
- D-erythro-Isocitric acid ⇌ H2O + cis-Aconitate in the cytosol. isocitrate hydro-lyase (cis-aconitate-forming) (EC 4.2.1.3, 4.2.1.4), encoded by EGBHEG_22805 or EGBHEG_23950.
- Citrate ⇌ D-threo-Isocitric acid in the cytosol. citrate hydroxymutase (EC 4.2.1.3, 4.2.1.4), encoded by EGBHEG_22805 or EGBHEG_23950.
- NADP + D-threo-Isocitric acid → CO2 + 2-Oxoglutarate + NADPH in the cytosol. Isocitrate:NADP+ oxidoreductase (decarboxylating) (EC 1.1.1.42), encoded by EGBHEG_10395.
- Citrate ⇌ D-erythro-Isocitric acid in the cytosol. citrate hydroxymutase (EC 4.2.1.3, 4.2.1.4), encoded by EGBHEG_22805 or EGBHEG_23950.
- NADP + D-erythro-Isocitric acid → CO2 + 2-Oxoglutarate + NADPH in the cytosol. Isocitrate:NADP+ oxidoreductase (decarboxylating) (EC 1.1.1.42), encoded by EGBHEG_10395.

Subsystem: TCA cycle I (prokaryotic)